One subsystem of SRR9205544.asm1 (Gibbons-Lab/2021_microbiome_course_data), a genome-scale metabolic model of an organism or community that the file does not name: 6 reactions and 6 genes.
The model file names no subsystems; reactions are grouped by the subsystem or pathway that their identifiers have in BiGG, VMH, KEGG or MetaCyc, so a group may be only a fragment of its pathway.

1. GABA transport via ABC system  periplasm
   4-Aminobutanoate [periplasm] + ATP [cytosol] + H2O [cytosol] => 4-Aminobutanoate [cytosol] + ADP [cytosol] + H+ [cytosol] + Phosphate [cytosol]
   Genes: k141_28_339

2. L Alaninylglutamate  LalaLglu  transport via ABC system  periplasm
   L-alanine-L-glutamate [periplasm] + ATP [cytosol] + H2O [cytosol] => L-alanine-L-glutamate [cytosol] + ADP [cytosol] + H+ [cytosol] + Phosphate [cytosol]
   Genes: k141_35_94

3. Carnosine transport via ABC system  periplasm
   ATP [cytosol] + L-Carnosine [periplasm] + H2O [cytosol] => ADP [cytosol] + L-Carnosine [cytosol] + H+ [cytosol] + Phosphate [cytosol]
   Genes: k141_35_94

4. Phenylacetaldehyde transport via ABC system  periplasm
   ATP [cytosol] + H2O [cytosol] + Phenylacetaldehyde [periplasm] => ADP [cytosol] + H+ [cytosol] + Phenylacetaldehyde [cytosol] + Phosphate [cytosol]
   Genes: k141_88_67

5. Siroheme transport via ABC system  periplasm to cytosol
   ATP [cytosol] + H2O [cytosol] + Siroheme [periplasm] => ADP [cytosol] + H+ [cytosol] + Phosphate [cytosol] + Siroheme [cytosol]
   Genes: k141_100_25 and k141_25_7

6. Urea transport via ABC system (periplasm)
   ATP [cytosol] + H2O [cytosol] + Urea [periplasm] => ADP [cytosol] + H+ [cytosol] + Phosphate [cytosol] + Urea [cytosol]
   Genes: k141_15_78

Subsystem: Transport, ABC system